# Microbial metabolism in diverse environments - Mycobacterium tuberculosis RGTB327 (part 2 of 2)
KEGG pathway mtg01120
Organism: Mycobacterium tuberculosis RGTB327 (Prokaryotes > Bacteria > Actinomycetota > Mycobacterium)
Projected from a reference pathway through KEGG orthologs, so not all of it need apply to this organism.

[Further reactions]
- 3-Hydroxypimeloyl-CoA <=> 3-Oxopimeloyl-CoA. 3-Hydroxypimeloyl-CoA + NAD+ <=> 3-Oxopimeloyl-CoA + NADH + H+ (R05305, EC 1.1.1.35). Catalysed by 3-hydroxyacyl-CoA dehydrogenase / enoyl-CoA hydratase / 3-hydroxybutyryl-CoA epimerase: MRGA327_05395.
- 3-Oxopimeloyl-CoA <=> Glutaryl-CoA. 3-Oxopimeloyl-CoA + CoA <=> Glutaryl-CoA + Acetyl-CoA (R05586, EC 2.3.1.16). Catalysed by acetyl-CoA acyltransferase: MRGA327_21905, MRGA327_21960, MRGA327_17095.
- Urea <=> HCO3- + Ammonia. Urea + 2 H2O <=> HCO3- + 2 Ammonia (R13420, EC 3.5.1.5). Catalysed by urease subunit alpha: ureC (MRGA327_11440); urease subunit beta: ureB (MRGA327_11435); urease subunit gamma: ureA (MRGA327_11430).
- Ammonia <=> L-Glutamine. ATP + L-Glutamate + Ammonia <=> ADP + Orthophosphate + L-Glutamine (R00253, EC 6.3.1.2). Catalysed by glutamine synthetase: MRGA327_11600, MRGA327_13720, MRGA327_17535.
- Acrylic acid <=> Acrylamide. Acrylic acid + Ammonia <=> Acrylamide + H2O (R05551, EC 3.5.1.4). Catalysed by amidase: MRGA327_07915, MRGA327_19520, MRGA327_20835.
- O-Succinyl-L-homoserine + Hydrogen sulfide <=> L-Homocysteine + Succinate (R01288, EC 2.5.1.48, 2.5.1.-). Catalysed by cystathionine gamma-synthase: MRGA327_06735; O-succinylhomoserine sulfhydrylase: MRGA327_02470.
- Hydrogen sulfide <=> Polysulfide. n Hydrogen sulfide + n Quinone <=> Polysulfide + n Hydroquinone (R10152, EC 1.8.5.4). Catalysed by sulfide:quinone oxidoreductase: MRGA327_02100.
- Methanethiol <=> Dimethyl sulfide. S-Adenosyl-L-methionine + Methanethiol <=> S-Adenosyl-L-homocysteine + Dimethyl sulfide (R11546, EC 2.1.1.334). Catalysed by methanethiol S-methyltransferase: MRGA327_19930.
- Thiosulfate <=> Sulfite. Thiosulfate + Cyanide ion <=> Sulfite + Thiocyanate (R01931, EC 2.8.1.1). Catalysed by thiosulfate/3-mercaptopyruvate sulfurtransferase: MRGA327_05110, MRGA327_14105, MRGA327_19170, MRGA327_20205.
- D-Glucose 1-phosphate <=> UDP-glucose. UTP + D-Glucose 1-phosphate <=> Diphosphate + UDP-glucose (R00289, EC 2.7.7.9). Catalysed by UTP--glucose-1-phosphate uridylyltransferase: MRGA327_06240.
- UDP-glucose <=> UDP-glucuronate. UDP-glucose + H2O + 2 NAD+ <=> UDP-glucuronate + 2 NADH + 2 H+ (R00286, EC 1.1.1.22). Catalysed by UDPglucose 6-dehydrogenase: MRGA327_02055.
- O-Phospho-L-serine <=> L-Serine. O-Phospho-L-serine + H2O <=> L-Serine + Orthophosphate (R00582, EC 3.1.3.3). Catalysed by phosphoserine phosphatase: MRGA327_18690.
- Ethanol <=> Acetaldehyde. Ethanol + NADP+ <=> Acetaldehyde + NADPH + H+ (R00746, EC 1.1.1.2). Catalysed by alcohol dehydrogenase (NADP+): MRGA327_18710.
- Ethanol <=> Acetaldehyde. Ethanol + NAD+ <=> Acetaldehyde + NADH + H+ (R00754, EC 1.1.1.1). Catalysed by S-(hydroxymethyl)glutathione dehydrogenase / alcohol dehydrogenase: MRGA327_04740; alcohol dehydrogenase, propanol-preferring: MRGA327_11505.
- D-Fructose 1-phosphate <=> Glycerone phosphate. D-Fructose 1-phosphate <=> Glycerone phosphate + D-Glyceraldehyde (R02568, EC 4.1.2.13). Catalysed by fructose-bisphosphate aldolase, class II: MRGA327_02300.
- beta-D-Glucose <=> beta-D-Glucose 6-phosphate. ATP + beta-D-Glucose <=> ADP + beta-D-Glucose 6-phosphate (R01600, EC 2.7.1.2). Catalysed by glucokinase: MRGA327_04065.
- beta-D-Glucose <=> beta-D-Glucose 6-phosphate. Polyphosphate + beta-D-Glucose <=> Polyphosphate + beta-D-Glucose 6-phosphate (R02187, EC 2.7.1.63). Catalysed by polyphosphate glucokinase: MRGA327_16575.
- alpha-D-Glucose <=> alpha-D-Glucose 6-phosphate. ATP + alpha-D-Glucose <=> ADP + alpha-D-Glucose 6-phosphate (R01786, EC 2.7.1.2). Catalysed by glucokinase: MRGA327_04065.
- alpha-D-Glucose <=> alpha-D-Glucose 6-phosphate. Polyphosphate + alpha-D-Glucose <=> Polyphosphate + alpha-D-Glucose 6-phosphate (R02189, EC 2.7.1.63). Catalysed by polyphosphate glucokinase: MRGA327_16575.
- D-Glucose 1-phosphate <=> alpha-D-Glucose 6-phosphate (R00959, EC 5.4.2.2). Catalysed by phosphoglucomutase: MRGA327_18865.
- Butanal <=> Butanoyl-CoA. Butanal + CoA + NAD+ <=> Butanoyl-CoA + NADH + H+ (R01172, EC 1.2.1.10). Catalysed by acetaldehyde dehydrogenase: MRGA327_21840.
- Benzoyl phosphate <=> Benzoate. Benzoyl phosphate + H2O <=> Benzoate + Orthophosphate (R01421, EC 3.6.1.7). Catalysed by acylphosphatase: MRGA327_17950.
- Cholesterol <=> Cholest-4-en-3-one. Cholesterol + Oxygen <=> Cholest-4-en-3-one + Hydrogen peroxide (R01459, EC 1.1.3.6). Catalysed by cholesterol oxidase: MRGA327_21035.
- (25S)-3-Oxocholest-4-en-26-oyl-CoA <=> 3-Oxocholest-4,24-dien-26-oyl-CoA. (25S)-3-Oxocholest-4-en-26-oyl-CoA + Acceptor <=> 3-Oxocholest-4,24-dien-26-oyl-CoA + Reduced acceptor (R13463, EC 1.3.99.-). Catalysed by 3-oxocholest-4-en-26-oyl-CoA dehydrogenase alpha subunit: MRGA327_21570.
- Cholest-4-en-3-one <=> (25R)-3-Oxocholest-4-en-26-oate. Cholest-4-en-3-one + 6 Reduced [2Fe-2S] ferredoxin + 3 Oxygen <=> (25R)-3-Oxocholest-4-en-26-oate + 6 Oxidized [2Fe-2S] ferredoxin + 4 H2O (R11361, EC 1.14.15.28). Catalysed by cholest-4-en-3-one 26-monooxygenase: MRGA327_21740.
- L-Homoserine <=> O-Phospho-L-homoserine. ATP + L-Homoserine <=> ADP + O-Phospho-L-homoserine (R01771, EC 2.7.1.39). Catalysed by homoserine kinase: MRGA327_08125.
- O-Phospho-L-homoserine <=> L-Threonine. O-Phospho-L-homoserine + H2O <=> L-Threonine + Orthophosphate (R01466, EC 4.2.3.1). Catalysed by threonine synthase: MRGA327_08115.
- L-Homoserine <=> L-Aspartate 4-semialdehyde. L-Homoserine + NAD+ <=> L-Aspartate 4-semialdehyde + NADH + H+ (R01773, EC 1.1.1.3). Catalysed by homoserine dehydrogenase: MRGA327_08110.
- L-Homoserine <=> L-Aspartate 4-semialdehyde. L-Homoserine + NADP+ <=> L-Aspartate 4-semialdehyde + NADPH + H+ (R01775, EC 1.1.1.3). Catalysed by homoserine dehydrogenase: MRGA327_08110.
- L-Homoserine <=> O-Succinyl-L-homoserine. Succinyl-CoA + L-Homoserine <=> CoA + O-Succinyl-L-homoserine (R01777, EC 2.3.1.46). Catalysed by homoserine O-acetyltransferase/O-succinyltransferase: metX (MRGA327_20600).
- Androstenedione <=> Androsta-1,4-diene-3,17-dione. Androstenedione + Acceptor <=> Androsta-1,4-diene-3,17-dione + Reduced acceptor (R09884, EC 1.3.99.4). Catalysed by 3-oxosteroid 1-dehydrogenase: MRGA327_21850.
- Androsta-1,4-diene-3,17-dione <=> 9alpha-Hydroxyandrosta-1,4-diene-3,17-dione. Androsta-1,4-diene-3,17-dione + 2 Reduced ferredoxin + 2 H+ + Oxygen <=> 9alpha-Hydroxyandrosta-1,4-diene-3,17-dione + 2 Oxidized ferredoxin + H2O (R09860, EC 1.14.15.30). Catalysed by 3-ketosteroid 9alpha-monooxygenase subunit A: MRGA327_21785; 3-ketosteroid 9alpha-monooxygenase subunit B: MRGA327_22045.
- 3-Hydroxy-9,10-secoandrosta-1,3,5(10)-triene-9,17-dione <=> 3,4-Dihydroxy-9,10-secoandrosta-1,3,5(10)-triene-9,17-dione. 3-Hydroxy-9,10-secoandrosta-1,3,5(10)-triene-9,17-dione + Reduced FMN + Oxygen <=> 3,4-Dihydroxy-9,10-secoandrosta-1,3,5(10)-triene-9,17-dione + FMN + H2O (R09819, EC 1.14.14.12). Catalysed by 3-hydroxy-9,10-secoandrosta-1,3,5(10)-triene-9,17-dione monooxygenase: MRGA327_22040.
- 3,4-Dihydroxy-9,10-secoandrosta-1,3,5(10)-triene-9,17-dione <=> 3-Hydroxy-5,9,17-trioxo-4,5:9,10-disecoandrosta-1(10),2-dien-4-oate. 3,4-Dihydroxy-9,10-secoandrosta-1,3,5(10)-triene-9,17-dione + Oxygen <=> 3-Hydroxy-5,9,17-trioxo-4,5:9,10-disecoandrosta-1(10),2-dien-4-oate (R04597, EC 1.13.11.25). Catalysed by 3,4-dihydroxy-9,10-secoandrosta-1,3,5(10)-triene-9,17-dione 4,5-dioxygenase: MRGA327_22030.
- Links 3-Hydroxy-5,9,17-trioxo-4,5:9,10-disecoandrosta-1(10),2-dien-4-oate and 3-[(3aS,4S,7aS)-7a-Methyl-1,5-dioxo-octahydro-1H-inden-4-yl]propanoate. 3-Hydroxy-5,9,17-trioxo-4,5:9,10-disecoandrosta-1(10),2-dien-4-oate + H2O <=> 3-[(3aS,4S,7aS)-7a-Methyl-1,5-dioxo-octahydro-1H-inden-4-yl]propanoate + (2Z,4Z)-2-Hydroxyhexa-2,4-dienoate (R09883, EC 3.7.1.17). Catalysed by 4,5:9,10-diseco-3-hydroxy-5,9,17-trioxoandrosta-1(10),2-diene-4-oate hydrolase: MRGA327_22035.
- 3-[(3aS,4S,7aS)-7a-Methyl-1,5-dioxo-octahydro-1H-inden-4-yl]propanoate <=> 3-[(3aS,4S,7aS)-7a-Methyl-1,5-dioxo-octahydro-1H-inden-4-yl]propanoyl-CoA. ATP + 3-[(3aS,4S,7aS)-7a-Methyl-1,5-dioxo-octahydro-1H-inden-4-yl]propanoate + CoA <=> AMP + Diphosphate + 3-[(3aS,4S,7aS)-7a-Methyl-1,5-dioxo-octahydro-1H-inden-4-yl]propanoyl-CoA (R10769, EC 6.2.1.41). Catalysed by HIP---CoA ligase: MRGA327_21990.
- 3-[(3aS,4S,7aS)-7a-Methyl-1,5-dioxo-octahydro-1H-inden-4-yl]propanoyl-CoA <=> 3-[(3aS,4S,5R,7aS)-5-Hydroxy-7a-methyl-1-oxooctahydro-1H-inden-4-yl]propanoyl-CoA (R13475, EC 1.1.-.-). Catalysed by hydroxylacyl dehydrogenase: MRGA327_21980.
- N-Succinyl-LL-2,6-diaminoheptanedioate <=> LL-2,6-Diaminoheptanedioate. N-Succinyl-LL-2,6-diaminoheptanedioate + H2O <=> Succinate + LL-2,6-Diaminoheptanedioate (R02734, EC 3.5.1.18). Catalysed by succinyl-diaminopimelate desuccinylase: MRGA327_07570.
- LL-2,6-Diaminoheptanedioate <=> meso-2,6-Diaminoheptanedioate (R02735, EC 5.1.1.7). Catalysed by diaminopimelate epimerase: dapF (MRGA327_16710).
- L-Fuculose 1-phosphate <=> (S)-Lactaldehyde + Glycerone phosphate. L-Fuculose 1-phosphate <=> Glycerone phosphate + (S)-Lactaldehyde (R02262, EC 4.1.2.17). Catalysed by L-fuculose-phosphate aldolase: MRGA327_04530.
- 2-Carboxy-2,5-dihydro-5-oxofuran-2-acetate <=> 2-Oxo-2,3-dihydrofuran-5-acetate. 2-Carboxy-2,5-dihydro-5-oxofuran-2-acetate <=> 2-Oxo-2,3-dihydrofuran-5-acetate + CO2 (R03470, EC 4.1.1.44). Catalysed by 4-carboxymuconolactone decarboxylase: MRGA327_04795.
- D-Allose 6-phosphate <=> D-Allulose 6-phosphate (R09030, EC 5.3.1.6). Catalysed by ribose 5-phosphate isomerase B: MRGA327_15200.
- 7-Methyl-3-oxo-6-octenoyl-CoA <=> 5-Methylhex-4-enoyl-CoA + Acetyl-CoA. 7-Methyl-3-oxo-6-octenoyl-CoA + CoA <=> 5-Methylhex-4-enoyl-CoA + Acetyl-CoA (R08091, EC 2.3.1.16). Catalysed by acetyl-CoA acyltransferase: MRGA327_21905, MRGA327_21960, MRGA327_17095.
- (2E)-5-Methylhexa-2,4-dienoyl-CoA <=> 3-Hydroxy-5-methylhex-4-enoyl-CoA. (2E)-5-Methylhexa-2,4-dienoyl-CoA + H2O <=> 3-Hydroxy-5-methylhex-4-enoyl-CoA (R08093, EC 4.2.1.17). Catalysed by enoyl-CoA hydratase: MRGA327_06690, MRGA327_09220, MRGA327_15330, MRGA327_18670; 3-hydroxyacyl-CoA dehydrogenase / enoyl-CoA hydratase / 3-hydroxybutyryl-CoA epimerase: MRGA327_05395.
- 3-Hydroxy-5-methylhex-4-enoyl-CoA <=> 5-Methyl-3-oxo-4-hexenoyl-CoA. 3-Hydroxy-5-methylhex-4-enoyl-CoA + NAD+ <=> 5-Methyl-3-oxo-4-hexenoyl-CoA + NADH + H+ (R08094, EC 1.1.1.35). Catalysed by 3-hydroxyacyl-CoA dehydrogenase / enoyl-CoA hydratase / 3-hydroxybutyryl-CoA epimerase: MRGA327_05395.
- 5-Methyl-3-oxo-4-hexenoyl-CoA <=> 3-Methylcrotonyl-CoA. 5-Methyl-3-oxo-4-hexenoyl-CoA + CoA <=> 3-Methylcrotonyl-CoA + Acetyl-CoA (R08095, EC 2.3.1.16). Catalysed by acetyl-CoA acyltransferase: MRGA327_21905, MRGA327_21960, MRGA327_17095.
- O-Phospho-L-serine <=> 3-Phosphonooxypyruvate. O-Phospho-L-serine + 2-Oxoglutarate <=> 3-Phosphonooxypyruvate + L-Glutamate (R04173, EC 2.6.1.52). Catalysed by phosphoserine aminotransferase: MRGA327_05540.
- 2,3,4,5-Tetrahydrodipicolinate <=> (2S,4S)-4-Hydroxy-2,3,4,5-tetrahydrodipicolinate. 2,3,4,5-Tetrahydrodipicolinate + NAD+ + H2O <=> (2S,4S)-4-Hydroxy-2,3,4,5-tetrahydrodipicolinate + NADH + H+ (R04198, EC 1.17.1.8). Catalysed by 4-hydroxy-tetrahydrodipicolinate reductase: MRGA327_16995.
- 2,3,4,5-Tetrahydrodipicolinate <=> (2S,4S)-4-Hydroxy-2,3,4,5-tetrahydrodipicolinate. 2,3,4,5-Tetrahydrodipicolinate + NADP+ + H2O <=> (2S,4S)-4-Hydroxy-2,3,4,5-tetrahydrodipicolinate + NADPH + H+ (R04199, EC 1.17.1.8). Catalysed by 4-hydroxy-tetrahydrodipicolinate reductase: MRGA327_16995.
- Protoanemonin <=> cis-Acetylacrylate. Protoanemonin + H2O <=> cis-Acetylacrylate (R05510, EC 3.1.1.45). Catalysed by carboxymethylenebutenolidase: MRGA327_12645.
- 2,3,4,5-Tetrahydrodipicolinate <=> N-Succinyl-2-L-amino-6-oxoheptanedioate. Succinyl-CoA + 2,3,4,5-Tetrahydrodipicolinate + H2O <=> CoA + N-Succinyl-2-L-amino-6-oxoheptanedioate (R04365, EC 2.3.1.117). Catalysed by 2,3,4,5-tetrahydropyridine-2,6-dicarboxylate N-succinyltransferase: MRGA327_07565.
- N-Succinyl-LL-2,6-diaminoheptanedioate <=> N-Succinyl-2-L-amino-6-oxoheptanedioate. N-Succinyl-LL-2,6-diaminoheptanedioate + 2-Oxoglutarate <=> N-Succinyl-2-L-amino-6-oxoheptanedioate + L-Glutamate (R04475, EC 2.6.1.17). Catalysed by acetylornithine/N-succinyldiaminopimelate aminotransferase: argD (MRGA327_10265); N-succinyldiaminopimelate aminotransferase: MRGA327_05385.
- cis-4-Carboxymethylenebut-2-en-4-olide <=> 2-Maleylacetate. cis-4-Carboxymethylenebut-2-en-4-olide + H2O <=> 2-Maleylacetate (R03893, EC 3.1.1.45). Catalysed by carboxymethylenebutenolidase: MRGA327_12645.
- 1,2-Dichloroethane <=> 2-Chloroethanol. 1,2-Dichloroethane + H2O <=> 2-Chloroethanol + Hydrochloric acid (R05284, EC 3.8.1.5). Catalysed by haloalkane dehalogenase: MRGA327_11335, MRGA327_14130, MRGA327_15880.
- Chloroacetaldehyde <=> Chloroacetic acid. Chloroacetaldehyde + NAD+ + H2O <=> Chloroacetic acid + NADH + H+ (R05286, EC 1.2.1.3). Catalysed by aldehyde dehydrogenase (NAD+): MRGA327_00935, MRGA327_01410, MRGA327_04780.
- trans-1,3-Dichloropropene <=> trans-3-Chloro-2-propene-1-ol. trans-1,3-Dichloropropene + H2O <=> trans-3-Chloro-2-propene-1-ol + Hydrochloric acid (R05367, EC 3.8.1.5). Catalysed by haloalkane dehalogenase: MRGA327_11335, MRGA327_14130, MRGA327_15880.
- trans-3-Chloro-2-propene-1-ol <=> trans-3-Chloroallyl aldehyde. trans-3-Chloro-2-propene-1-ol + NAD+ <=> trans-3-Chloroallyl aldehyde + NADH + H+ (R05233, EC 1.1.1.1). Catalysed by S-(hydroxymethyl)glutathione dehydrogenase / alcohol dehydrogenase: MRGA327_04740; alcohol dehydrogenase, propanol-preferring: MRGA327_11505.
- trans-3-Chloroallyl aldehyde <=> trans-3-Chloroacrylic acid. trans-3-Chloroallyl aldehyde + H2O <=> trans-3-Chloroacrylic acid + 2 H+ (R05237, EC 1.2.1.3). Catalysed by aldehyde dehydrogenase (NAD+): MRGA327_00935, MRGA327_01410, MRGA327_04780.
- cis-1,3-Dichloropropene <=> cis-3-Chloro-2-propene-1-ol. cis-1,3-Dichloropropene + H2O <=> cis-3-Chloro-2-propene-1-ol + Hydrochloric acid (R05368, EC 3.8.1.5). Catalysed by haloalkane dehalogenase: MRGA327_11335, MRGA327_14130, MRGA327_15880.
- cis-3-Chloro-2-propene-1-ol <=> cis-3-Chloroallyl aldehyde. cis-3-Chloro-2-propene-1-ol + NAD+ <=> cis-3-Chloroallyl aldehyde + NADH + H+ (R05234, EC 1.1.1.1). Catalysed by S-(hydroxymethyl)glutathione dehydrogenase / alcohol dehydrogenase: MRGA327_04740; alcohol dehydrogenase, propanol-preferring: MRGA327_11505.
- cis-3-Chloroallyl aldehyde <=> cis-3-Chloroacrylic acid. cis-3-Chloroallyl aldehyde + H2O <=> cis-3-Chloroacrylic acid + 2 H+ (R05238, EC 1.2.1.3). Catalysed by aldehyde dehydrogenase (NAD+): MRGA327_00935, MRGA327_01410, MRGA327_04780.
- 1,3,4,6-Tetrachloro-1,4-cyclohexadiene <=> 2,4,5-Trichloro-2,5-cyclohexadiene-1-ol. 1,3,4,6-Tetrachloro-1,4-cyclohexadiene + H2O <=> 2,4,5-Trichloro-2,5-cyclohexadiene-1-ol + Hydrochloric acid (R05369, EC 3.8.1.5). Catalysed by haloalkane dehalogenase: MRGA327_11335, MRGA327_14130, MRGA327_15880.
- 2,4,5-Trichloro-2,5-cyclohexadiene-1-ol <=> 2,5-Dichloro-2,5-cyclohexadiene-1,4-diol. 2,4,5-Trichloro-2,5-cyclohexadiene-1-ol + H2O <=> 2,5-Dichloro-2,5-cyclohexadiene-1,4-diol + Hydrochloric acid (R05370, EC 3.8.1.5). Catalysed by haloalkane dehalogenase: MRGA327_11335, MRGA327_14130, MRGA327_15880.
- Benzoylacetyl-CoA <=> Benzoyl-CoA. Benzoylacetyl-CoA + CoA <=> Benzoyl-CoA + Acetyl-CoA (R05506, EC 2.3.1.16). Catalysed by acetyl-CoA acyltransferase: MRGA327_21905, MRGA327_21960, MRGA327_17095.
- Phenylpropanoate <=> cis-3-(Carboxy-ethyl)-3,5-cyclo-hexadiene-1,2-diol. Phenylpropanoate + Oxygen + NADH + H+ <=> cis-3-(Carboxy-ethyl)-3,5-cyclo-hexadiene-1,2-diol + NAD+ (R06782, EC 1.14.12.19). Catalysed by 3-phenylpropionate/trans-cinnamate dioxygenase ferredoxin reductase component: MRGA327_11545.
- cis-2-Chloro-4-carboxymethylenebut-2-en-1,4-olide <=> 2-Chloromaleylacetate. cis-2-Chloro-4-carboxymethylenebut-2-en-1,4-olide + H2O <=> 2-Chloromaleylacetate (R05511, EC 3.1.1.45). Catalysed by carboxymethylenebutenolidase: MRGA327_12645.
- trans-4-Carboxymethylenebut-2-en-4-olide <=> 2-Maleylacetate. trans-4-Carboxymethylenebut-2-en-4-olide + H2O <=> 2-Maleylacetate (R06838, EC 3.1.1.45). Catalysed by carboxymethylenebutenolidase: MRGA327_12645.
- (R)-Limonene <=> Limonene-1,2-epoxide. (R)-Limonene + NADH + Oxygen + H+ <=> Limonene-1,2-epoxide + NAD+ + H2O (R06398, EC 1.14.13.107). Catalysed by limonene 1,2-monooxygenase: MRGA327_22290.
- Limonene-1,2-epoxide <=> Limonene-1,2-diol. Limonene-1,2-epoxide + H2O <=> Limonene-1,2-diol (R05784, EC 3.3.2.8). Catalysed by limonene-1,2-epoxide hydrolase: MRGA327_16800.
- 2,5-Dichloro-carboxymethylenebut-2-en-4-olide <=> 2,5-Dichloro-4-oxohex-2-enedioate. 2,5-Dichloro-carboxymethylenebut-2-en-4-olide + H2O <=> 2,5-Dichloro-4-oxohex-2-enedioate (R06835, EC 3.1.1.45). Catalysed by carboxymethylenebutenolidase: MRGA327_12645.
- 1-Hydroxymethylnaphthalene <=> 1-Naphthaldehyde. 1-Hydroxymethylnaphthalene + NAD+ <=> 1-Naphthaldehyde + NADH + H+ (R06917, EC 1.1.1.1). Catalysed by S-(hydroxymethyl)glutathione dehydrogenase / alcohol dehydrogenase: MRGA327_04740; alcohol dehydrogenase, propanol-preferring: MRGA327_11505.
- (2-Naphthyl)methanol <=> 2-Naphthaldehyde. (2-Naphthyl)methanol + NAD+ <=> 2-Naphthaldehyde + NADH + H+ (R06927, EC 1.1.1.1). Catalysed by S-(hydroxymethyl)glutathione dehydrogenase / alcohol dehydrogenase: MRGA327_04740; alcohol dehydrogenase, propanol-preferring: MRGA327_11505.
- 2-Phenylacetamide <=> Phenylacetic acid. 2-Phenylacetamide + H2O <=> Phenylacetic acid + Ammonia (R02540, EC 3.5.1.4). Catalysed by amidase: MRGA327_07915, MRGA327_19520, MRGA327_20835.
- beta-1,2,3,4,5,6-Hexachlorocyclohexane <=> beta-2,3,4,5,6-Pentachlorocyclohexanol. beta-1,2,3,4,5,6-Hexachlorocyclohexane + H2O <=> beta-2,3,4,5,6-Pentachlorocyclohexanol + Hydrochloric acid (R07669, EC 3.8.1.5). Catalysed by haloalkane dehalogenase: MRGA327_11335, MRGA327_14130, MRGA327_15880.
- beta-2,3,4,5,6-Pentachlorocyclohexanol <=> beta-2,3,5,6-Tetrachloro-1,4-cyclohexanediol. beta-2,3,4,5,6-Pentachlorocyclohexanol + H2O <=> beta-2,3,5,6-Tetrachloro-1,4-cyclohexanediol + Hydrochloric acid (R07670, EC 3.8.1.5). Catalysed by haloalkane dehalogenase: MRGA327_11335, MRGA327_14130, MRGA327_15880.
- Benzamide <=> Benzoate. Benzamide + H2O <=> Benzoate + Ammonia (R05590, EC 3.5.1.4). Catalysed by amidase: MRGA327_07915, MRGA327_19520, MRGA327_20835.
- 2,4-Diamino-6-nitrotoluene <=> 4-Acetamido-2-amino-6-nitrotoluene. 2,4-Diamino-6-nitrotoluene + Acetyl-CoA <=> 4-Acetamido-2-amino-6-nitrotoluene + CoA (R08036, EC 2.3.1.5). Catalysed by arylamine N-acetyltransferase: MRGA327_22015.
- 5-Fluoromuconolactone <=> 2-Maleylacetate. 5-Fluoromuconolactone + H2O <=> 2-Maleylacetate + Hydrofluoric acid (R08120, EC 3.1.1.45). Catalysed by carboxymethylenebutenolidase: MRGA327_12645.
- 4-Fluoromuconolactone <=> 2-Maleylacetate. 4-Fluoromuconolactone + H2O <=> 2-Maleylacetate + Hydrofluoric acid (R08121, EC 3.1.1.45). Catalysed by carboxymethylenebutenolidase: MRGA327_12645.
- 2,3,5-Trichlorodienelactone <=> 2,3,5-Trichloromaleylacetate. 2,3,5-Trichlorodienelactone + H2O <=> 2,3,5-Trichloromaleylacetate (R09136, EC 3.1.1.45). Catalysed by carboxymethylenebutenolidase: MRGA327_12645.
- 3-Chloro-2-methyldienelactone <=> 3-Chloro-2-methylmaleylacetate. 3-Chloro-2-methyldienelactone + H2O <=> 3-Chloro-2-methylmaleylacetate (R09220, EC 3.1.1.45). Catalysed by carboxymethylenebutenolidase: MRGA327_12645.
- 2-Chloro-5-methyl-cis-dienelactone <=> 2-Chloro-5-methylmaleylacetate. 2-Chloro-5-methyl-cis-dienelactone + H2O <=> 2-Chloro-5-methylmaleylacetate (R09222, EC 3.1.1.45). Catalysed by carboxymethylenebutenolidase: MRGA327_12645.
- (S)-Limonene <=> (4S)-Limonene-1,2-epoxide. (S)-Limonene + NADH + H+ + Oxygen <=> (4S)-Limonene-1,2-epoxide + NAD+ + H2O (R09385, EC 1.14.13.107). Catalysed by limonene 1,2-monooxygenase: MRGA327_22290.
- (4S)-Limonene-1,2-epoxide <=> (1R,2R,4S)-Limonene-1,2-diol. (4S)-Limonene-1,2-epoxide + H2O <=> (1R,2R,4S)-Limonene-1,2-diol (R09387, EC 3.3.2.8). Catalysed by limonene-1,2-epoxide hydrolase: MRGA327_16800.
- (S)-Limonene <=> (4S)-Limonene-1,2-epoxide. (S)-Limonene + NADPH + Oxygen + H+ <=> (4S)-Limonene-1,2-epoxide + NADP+ + H2O (R09389, EC 1.14.13.107). Catalysed by limonene 1,2-monooxygenase: MRGA327_22290.
- (R)-Limonene <=> Limonene-1,2-epoxide. (R)-Limonene + NADPH + Oxygen + H+ <=> Limonene-1,2-epoxide + NADP+ + H2O (R09393, EC 1.14.13.107). Catalysed by limonene 1,2-monooxygenase: MRGA327_22290.
- Cholesterol <=> Cholest-4-en-3-one. Cholesterol + NAD+ <=> Cholest-4-en-3-one + NADH + H+ (R09920, EC 1.1.1.145, 5.3.3.1). Catalysed by 3beta-hydroxy-Delta5-steroid dehydrogenase / steroid Delta-isomerase: MRGA327_06925.
- 5-Androstene-3,17-dione <=> Androstenedione (R09955, EC 5.3.3.1). Catalysed by steroid Delta-isomerase: MRGA327_04735.
- 3,24-Dioxocholest-4-en-26-oyl-CoA <=> 3-Oxochol-4-en-24-oyl-CoA. 3,24-Dioxocholest-4-en-26-oyl-CoA + CoA <=> 3-Oxochol-4-en-24-oyl-CoA + Propanoyl-CoA (R13467, EC 2.3.1.16). Catalysed by acetyl-CoA acyltransferase: MRGA327_21905, MRGA327_21960, MRGA327_17095.
- 3-Oxochol-4-en-24-oyl-CoA <=> 3-Oxochol-4,22-dien-24-oyl-CoA. 3-Oxochol-4-en-24-oyl-CoA + Acceptor <=> 3-Oxochol-4,22-dien-24-oyl-CoA + Reduced acceptor (R13468, EC 1.3.99.-). Catalysed by 3-oxochol-4-en-24-oyl-CoA dehydrogenase: MRGA327_22055.
- (22S)-Hydroxy-3-oxochol-4-en-24-oyl-CoA <=> 3,22-Dioxochol-4-en-24-oyl-CoA. (22S)-Hydroxy-3-oxochol-4-en-24-oyl-CoA + NAD+ <=> 3,22-Dioxochol-4-en-24-oyl-CoA + NADH + H+ (R13470, EC 1.1.1.-). Catalysed by (22S)-hydroxy-3-oxochol-4-en-24-oyl-CoA dehydrogenase: fabG (MRGA327_21560).
- 3,22-Dioxochol-4-en-24-oyl-CoA <=> 3-Oxopregnene-20-carboxyl-CoA. 3,22-Dioxochol-4-en-24-oyl-CoA + CoA <=> 3-Oxopregnene-20-carboxyl-CoA + Acetyl-CoA (R13471, EC 2.3.1.16). Catalysed by acetyl-CoA acyltransferase: MRGA327_21905, MRGA327_21960, MRGA327_17095.
- 3-Oxo-4,17-pregnadiene-20-carboxyl-CoA <=> 17-Hydroxy-3-oxo-4-pregnene-20-carboxyl-CoA. 3-Oxo-4,17-pregnadiene-20-carboxyl-CoA + H2O <=> 17-Hydroxy-3-oxo-4-pregnene-20-carboxyl-CoA (R13473, EC 4.2.1.-). Catalysed by 3-oxo-4,17-pregnadiene-20-carboxyl-CoA hydratase alpha subunit: MRGA327_21875; 3-oxo-4,17-pregnadiene-20-carboxyl-CoA hydratase beta subunit: MRGA327_21870.
- 17-Hydroxy-3-oxo-4-pregnene-20-carboxyl-CoA <=> Androstenedione. 17-Hydroxy-3-oxo-4-pregnene-20-carboxyl-CoA <=> Androstenedione + Propanoyl-CoA (R13474, EC 4.1.3.-). Catalysed by 17-hydroxy-3-oxo-4-pregnene-20-carboxyl-CoA lyase: MRGA327_21865.
- (2E)-3-[(3aS,4S,5R,7aS)-5-Hydroxy-7a-methyl-1-oxooctahydro-1H-inden-4-yl]prop-2-enoyl-CoA <=> 3-[(3aS,4S,5R,7aS)-5-Hydroxy-7a-methyl-1-oxooctahydro-1H-inden-4-yl]-3-hydroxypropanoyl-CoA. (2E)-3-[(3aS,4S,5R,7aS)-5-Hydroxy-7a-methyl-1-oxooctahydro-1H-inden-4-yl]prop-2-enoyl-CoA + H2O <=> 3-[(3aS,4S,5R,7aS)-5-Hydroxy-7a-methyl-1-oxooctahydro-1H-inden-4-yl]-3-hydroxypropanoyl-CoA (R13477, EC 4.2.1.-). Catalysed by enoyl-CoA hydratase: MRGA327_00845.
- 3-[(3aS,4S,5R,7aS)-5-Hydroxy-7a-methyl-1-oxooctahydro-1H-inden-4-yl]-3-oxopropanoyl-CoA <=> (3aS,4S,5R,7aS)-5-Hydroxy-7a-methyl-1-oxooctahydro-1H-indene-4-carboxyl-CoA + Acetyl-CoA. 3-[(3aS,4S,5R,7aS)-5-Hydroxy-7a-methyl-1-oxooctahydro-1H-inden-4-yl]-3-oxopropanoyl-CoA + CoA <=> (3aS,4S,5R,7aS)-5-Hydroxy-7a-methyl-1-oxooctahydro-1H-indene-4-carboxyl-CoA + Acetyl-CoA (R13479, EC 2.3.1.16). Catalysed by acetyl-CoA acyltransferase: MRGA327_21905, MRGA327_21960, MRGA327_17095.
- (3aS,4S,5R,7aS)-5-Hydroxy-7a-methyl-1-oxooctahydro-1H-indene-4-carboxyl-CoA <=> (7aS)-7a-Methyl-1,5-dioxo-2,3,5,6,7,7a-hexahydro-1H-indene-4-carboxyl-CoA (R13480). Catalysed by hydroxylacyl dehydrogenase: MRGA327_21980; acyl-CoA dehydrogenase: MRGA327_21945.
- (3R)-2-(2-carboxyethyl)-3-methyl-6-oxocyclohex-1-ene-1-carboxyl-CoA <=> 9-Carboxy-6-methyl-3,7-dioxononanoyl-CoA. (3R)-2-(2-carboxyethyl)-3-methyl-6-oxocyclohex-1-ene-1-carboxyl-CoA + H2O <=> 9-Carboxy-6-methyl-3,7-dioxononanoyl-CoA (R13482, EC 4.1.-.-). Catalysed by COCHEA-CoA hydrolase beta subunit: MRGA327_21930.
- 9-Carboxy-6-methyl-3,7-dioxononanoyl-CoA <=> 7-Carboxy-4-methyl-5-oxoheptanoyl-CoA. 9-Carboxy-6-methyl-3,7-dioxononanoyl-CoA + CoA <=> 7-Carboxy-4-methyl-5-oxoheptanoyl-CoA + Acetyl-CoA (R13483, EC 2.3.1.16). Catalysed by acetyl-CoA acyltransferase: MRGA327_21905, MRGA327_21960, MRGA327_17095.

[Other genes on the map]
- MRGA327_05370: fatty-acid-CoA racemase [K01796; EC 5.1.99.4]
- MRGA327_21880: putative acyl-CoA dehydrogenase FADE29 [K22822; EC 1.3.99.-]
- MRGA327_21855: putative dehydrogenase [K28218; EC 4.2.1.-]
- MRGA327_22005: putative acyl-CoA dehydrogenase FADE33 [K28221; EC 1.3.99.-]
- MRGA327_21985: acyl-CoA dehydrogenase [K28222; EC 1.3.99.-]
- MRGA327_21915: short chain dehydrogenase [K28225; EC 1.1.-.-]
- MRGA327_21925: enoyl-CoA hydratase [K28227; EC 4.1.-.-]
- MRGA327_21995: acyl-CoA dehydrogenase [K28230; EC 1.3.99.-]
- MRGA327_22000: acyl-CoA dehydrogenase [K28231; EC 1.3.99.-]
- MRGA327_11920: enoyl-CoA hydratase [K28232; EC 4.2.1.-]

[Modules complete in this genome]
- Pentose phosphate pathway, oxidative phase, glucose-6P => ribulose-5P (M00006)
- Phosphate acetyltransferase-acetate kinase pathway, acetyl-CoA => acetate (M00579)
